One subsystem of AGORA2 Pseudomonas aeruginosa LCT PA102, a genome-scale metabolic model of Pseudomonas aeruginosa LCT PA102, version 2.01: 4 reactions and 6 genes.
Reactions are grouped by the subsystem they have in other AGORA2 strains.

1. GTP Cyclohydrolase I, EC 3.5.4.16
   GTP + H2O => 7,8-dihydroneopterin 3-triphosphate(4-) + Formate + H+  (cytoplasm)
   Genes: 1168061.3.3235_2.peg or 1168061.3.4804_1.peg or 1168061.3.683_1.peg

2. Tetrahydrobiopterin-4A-Carbinolamine Dehydratase
   4a-hydroxytetrahydrobiopterin => 6,7-dihydrobiopterin + H2O  (cytoplasm)
   Genes: W7O_RS0107860 or WP_003085898.1

3. 6, 7-Dihydropteridine Reductase, EC 1.5.1.34
   6,7-dihydrobiopterin + H+ + NADH => NAD+ + 5,6,7,8-tetrahydrobiopterin  (cytoplasm)
   Genes: W7O_RS0114660

4. NADPH:6, 7-Dihydropteridine Oxidoreductase Ec:1.5.1.34
   6,7-dihydrobiopterin + H+ + NADPH => NADP+ + 5,6,7,8-tetrahydrobiopterin  (cytoplasm)
   Genes: W7O_RS0114660

Genes: W7O_RS0114660, 1168061.3.3235_2.peg, 1168061.3.4804_1.peg, 1168061.3.683_1.peg, W7O_RS0107860, WP_003085898.1

Subsystem: Tetrahydrobiopterin metabolism